1273103.0 (lanl/friendlyNets): molybdenum cofactor biosynthesis
Organism: Megasphaera sp. NM10
4 reactions and 6 genes.
The model file names no subsystems; reactions are grouped by the subsystem or pathway that their identifiers have in BiGG, VMH, KEGG or MetaCyc, so a group may be only a fragment of its pathway.

1. rxn45425_c0, EC 4.1.99.22
   A(H2) + S-Adenosyl-L-methionine + GTP <=> 5'-Deoxyadenosine + an oxidized electron carrier + (8S)-3',8-cyclo-7,8-dihydroguanosine 5'-triphosphate + L-Methionine + H+  (cytosol)
   Genes: EPP15807.1

2. rxn45996_c0, EC 4.6.1.17
   H2O + (8S)-3',8-cyclo-7,8-dihydroguanosine 5'-triphosphate <=> 8-amino-2,12,12-trihydroxy-4,4a,5a,6,9,10,11,11a,12,12a-decahydro-[1,3,2]dioxaphosphinino[4',5':5,6]pyrano[3,2-g]pteridine 2-oxide + PPi  (cytosol)
   Genes: EPP15809.1 or EPP15808.1

3. ATP:molybdopterin adenylyltransferase, EC 2.7.7.75
   Molybdopterin + ATP <=> PPi + 5'-O-{[({[(5aR,8R,9aR)-2-amino-4-oxo-6-sulfanyl-7-sulfido-3,5,5a,8,9a,10-hexahydro-4H-pyrano[3,2-g]pteridin-8-yl]methoxy}phosphinato)oxy]phosphinato}adenosine  (cytosol)
   Genes: EPP15806.1

4. adenylyl-molybdopterin:molybdate molybdate transferase (AMP-forming), EC 2.10.1.1
   Molybdate + 5'-O-{[({[(5aR,8R,9aR)-2-amino-4-oxo-6-sulfanyl-7-sulfido-3,5,5a,8,9a,10-hexahydro-4H-pyrano[3,2-g]pteridin-8-yl]methoxy}phosphinato)oxy]phosphinato}adenosine + H+ => Mo-molybdopterin + H2O + AMP  (cytosol)
   Genes: EPP15817.1 or EPP15810.1